AGORA2 Staphylococcus aureus A5948, a genome-scale metabolic model of Staphylococcus aureus A5948: subsystems with one or two reactions

- 1-Hydroxy-2-naphthoate + 2 proton + Nicotinamide adenine dinucleotide - reduced + O2 → 1,2-Naphthalenediol + Carbon dioxide + Water + Nicotinamide adenine dinucleotide in the cytosol. Salicylate hydroxylase (EC 1.14.13.1), encoded by SAGG_RS07370.
- proton + Nicotinamide adenine dinucleotide - reduced + O2 + Salicylic acid, o-Hydroxybenzoic acid → Catechol + Carbon dioxide + Water + Nicotinamide adenine dinucleotide in the cytosol. salicylate,NADH:oxygen oxidoreductase (1-hydroxylating, decarboxylating) (EC 1.14.13.1), encoded by SAGG_RS07370.
Subsystem: Polycyclic aromatic hydrocarbon degradation

- 2-Hydroxymuconate ⇌ 4-Oxalocrotonate in the cytosol. 4-oxalocrotonate tautomerase (EC 5.3.2.6), encoded by SAGG_RS12500.
Subsystem: Benzoate degradation

- 4-nitrophenyl phosphate(2-) + Water → proton + hydrogenphosphate + 4-Hydroxynitrobenzene, p-Nitrophenol in the cytosol. 4-Nitrophenyl phosphate phosphohydrolase (EC 3.1.3.1, 3.1.3.2, 3.1.3.41), encoded by SAGG_RS11595.
- Benzamide + Water → benzoate + Ammonium in the cytosol. Acylamide aminohydrolase (EC 3.5.1.4), encoded by SAGG_RS15530.
Subsystem: Aminobenzoate degradation

- formaldehyde + D-ribulose 5-phosphate(2-) ⇌ D-arabino-6-Phospho-hex-3-ulose in the cytosol. D-arabino-3-Hexulose 6-phosphate formaldehyde-lyase (EC 4.1.2.43), encoded by SAGG_RS08695.
- D-arabino-6-Phospho-hex-3-ulose ⇌ D-Fructose 6-phosphate in the cytosol. 6-phospho-3-hexuloisomerase (EC 5.3.1.27), encoded by SAGG_RS08690.
Subsystem: Methane metabolism

- 4 proton [cytosol] + 0.5 O2 [cytosol] + Ubiquinol-8 [cytosol] → Water [cytosol] + 4 proton [extracellular space] + Ubiquinone-8 [cytosol]. Cytochrome Cbb3 oxidase (Ubiquinol) (EC 1.10.3.10), encoded by 553567.3.1488_12.peg or 553567.3.1489_11.peg or 553567.3.1490_9.peg or 553567.3.1491_10.peg.
- Water + Diphosphate → proton + 2 hydrogenphosphate in the cytosol. Inorganic Diphosphatase (EC 3.6.1.1), encoded by SAGG_RS08785.
Subsystem: Oxidative phosphorylation

- L-Glutamyl-tRNA(Glu) + proton + Nicotinamide adenine dinucleotide phosphate - reduced → L-Glutamate 1-semialdehyde + Nicotinamide adenine dinucleotide phosphate + tRNA (Glu) in the cytosol. glutamyl-tRNA reductase (EC 1.2.1.70), encoded by SAGG_RS12750.
- ATP + L-glutamate + tRNA (Glu) → AMP + L-Glutamyl-tRNA(Glu) + Diphosphate in the cytosol. Glutamyl-tRNA synthetase (EC 6.1.1.17), encoded by SAGG_RS17245.
Subsystem: tRNA Charging

- Carbon dioxide + Water ⇌ proton + Bicarbonate in the cytosol. Carboxylic Acid Dissociation (EC 4.2.1.1), no gene assigned.
Subsystem: Miscellaneous

- Water + selenomethionine ⇌ 2-Oxobutanoate + Methaneselenol + Ammonium in the cytosol. Cystathionine Gamma-Lyase (EC 4.4.1.1), encoded by 553567.3.1977.peg.
Subsystem: Selenoamino acid metabolism

- Water + Isochorismate → 2,3-Dihydro-2,3-dihydroxybenzoate + Pyruvate in the cytosol. isochorismatase (EC 3.3.2.1), encoded by SAGG_RS10845.
Subsystem: Biosynthesis of siderophore group nonribosomal peptides

- Nicotinamide adenine dinucleotide - reduced + 2 Nitric oxide + 2 O2 → proton + Nicotinamide adenine dinucleotide + 2 Nitrate in the cytosol. nitric oxide dioxygenase (EC 1.14.12.17), encoded by 553567.3.1161_87.peg.
- Nicotinamide adenine dinucleotide phosphate - reduced + 2 Nitric oxide + 2 O2 → proton + Nicotinamide adenine dinucleotide phosphate + 2 Nitrate in the cytosol. nitric oxide dioxygenase (EC 1.14.12.17), encoded by 553567.3.1161_87.peg.
Subsystem: Nitrogen metabolism

- ATP + Lipoate ⇌ lipoyl-AMP(1-) + Diphosphate in the cytosol. RE1944 (EC 2.3.1.65), encoded by SAGG_RS18950 or SAGG_RS13790.
Subsystem: Lipoate metabolism

- 5 proton + 3 Nicotinamide adenine dinucleotide phosphate - reduced + Sulfite → 3 Water + Hydrogen sulfide + 3 Nicotinamide adenine dinucleotide phosphate in the cytosol. sulfite reductase (NADPH2) (EC 1.8.1.2), encoded by 553567.3.1048_15.peg or 553567.3.1049_15.peg.
- proton + Nicotinamide adenine dinucleotide phosphate - reduced + Oxidized thioredoxin ⇌ Nicotinamide adenine dinucleotide phosphate + Reduced thioredoxin in the cytosol. Thioredoxin reductase (EC 1.8.1.9), encoded by SAGG_RS18425 or SAGG_RS09390 or SAGG_RS10275.
Subsystem: Sulfur metabolism

- Water + Peptide-L-methionine + Oxidized thioredoxin ⇌ Peptide-L-methionine (R)-S-oxide + Reduced thioredoxin in the cytosol. Peptide-methionine thioredoxin-disulfide S-oxidoreductase, encoded by SAGG_RS09120.
Subsystem: Others